Cardiolipin Biosynthesis CL(a-15:0/i-16:0/i-17:0/25:0) (SMP0441555)

Organism: Homo sapiens
Category: Metabolite Pathway / Metabolic

Summary
Cardiolipin (CL) is an important component of the inner mitochondrial membrane where it constitutes about 20% of the total lipid composition. It is essential for the optimal function of numerous enzymes that are involved in mitochondrial energy metabolism (Wikipedia). Cardiolipin biosynthesis occurs mainly in the mitochondria, but there also exists an alternative synthesis route for CDP-diacylglycerol that takes place in the endoplasmic reticulum. This second route may supplement this pathway. All membrane-localized enzymes are coloured dark green in the image. First, dihydroxyacetone phosphate (or glycerone phosphate) from glycolysis is used by the cytosolic enzyme glycerol-3-phosphate dehydrogenase [NAD(+)] to synthesize sn-glycerol 3-phosphate. Second, the mitochondrial outer membrane enzyme glycerol-3-phosphate acyltransferase esterifies an acyl-group to the sn-1 position of sn-glycerol 3-phosphate to form 1-acyl-sn-glycerol 3-phosphate (lysophosphatidic acid or LPA). Third, the enzyme 1-acyl-sn-glycerol-3-phosphate acyltransferase converts LPA into phosphatidic acid (PA or 1,2-diacyl-sn-glycerol 3-phosphate) by esterifying an acyl-group to the sn-2 position of the glycerol backbone. PA is then transferred to the inner mitochondrial membrane to continue cardiolipin synthesis. Fourth, magnesium-dependent phosphatidate cytidylyltransferase catalyzes the conversion of PA into CDP-diacylglycerol. Fifth, CDP-diacylglycerol--glycerol-3-phosphate 3-phosphatidyltransferase synthesizes phosphatidylglycerophosphate (PGP). Sixth, phosphatidylglycerophosphatase and protein-tyrosine phosphatase dephosphorylates PGP to form phosphatidylglycerol (PG). Last, cardiolipin synthase catalyzes the synthesis of cardiolipin by transferring a phosphatidyl group from a second CDP-diacylglycerol to PG. It requires a divalent metal cation cofactor.

References
PMID 16678169, PMID 21173190, PMID 22409430, PMID 16460752, PMID 24549054, PMID 7772607, PMID 14702039, PMID 17974005